Transport in an organism or community that the file does not name
Subsystem of NT5004 (franciscozorrilla/melanie_screen_GEMs), a genome-scale metabolic model of an organism or community that the file does not name. It holds 105 reactions and 90 genes.
The model file names no subsystems; reactions are grouped by the subsystem or pathway that their identifiers have in BiGG, VMH, KEGG or MetaCyc, so a group may be only a fragment of its pathway.

reaction | equation | compartment | EC | gene rule | PMID
2PGLYCt6: 2 Phosphoglycolate transport inout via proton symport | H+ [extracellular space] + 2-Phosphoglycolate [extracellular space] <=> 2-Phosphoglycolate [cytosol] + H+ [cytosol] | several | - | - | -
3AMPt6: 3  AMP transport inout via proton symport | 3'-AMP [extracellular space] + H+ [extracellular space] <=> H+ [cytosol] + 3'-AMP [cytosol] | several | - | - | -
3CMPt6: 3  CMP transport in via proton symport | 3'-cmp [extracellular space] + H+ [extracellular space] <=> H+ [cytosol] + 3'-cmp [cytosol] | several | - | - | -
3GMPt6: Guanosine 3  phsophate transport inout via proton symport | 3'-GMP [extracellular space] + H+ [extracellular space] <=> H+ [cytosol] + 3'-GMP [cytosol] | several | - | - | -
3UMPt6: 3  UMP transport in via proton symport | 3'-UMP [extracellular space] + H+ [extracellular space] <=> H+ [cytosol] + 3'-UMP [cytosol] | several | - | - | -
5MTRt2: 5 Methylthio D ribose transport inout via proton symport | 5-Methylthio-D-ribose [extracellular space] + H+ [extracellular space] <=> 5-Methylthio-D-ribose [cytosol] + H+ [cytosol] | several | - | - | -
ADNt2: Adenosine transport in via proton symport | Adenosine [extracellular space] + H+ [extracellular space] => Adenosine [cytosol] + H+ [cytosol] | several | - | NZ_CP040530_1_2237 | -
ALAabc: L-alanine transport via ABC system | ATP [cytosol] + H2O [cytosol] + L-Alanine [extracellular space] => ADP [cytosol] + L-Alanine [cytosol] + H+ [cytosol] + Phosphate [cytosol] | several | - | NZ_CP040530_1_4779 | -
ARBt2r: L-arabinose transport via proton symport | L-Arabinose [extracellular space] + H+ [extracellular space] <=> L-Arabinose [cytosol] + H+ [cytosol] | several | - | NZ_CP040530_1_3144 | -
ASNt2r: L asparagine reversible transport via proton symport | L-Asparagine [extracellular space] + H+ [extracellular space] <=> L-Asparagine [cytosol] + H+ [cytosol] | several | - | NZ_CP040530_1_616 | -
ASPt2r: L aspartate reversible transport via proton symport | L-Aspartate [extracellular space] + H+ [extracellular space] <=> L-Aspartate [cytosol] + H+ [cytosol] | several | - | NZ_CP040530_1_616 | -
CA2abc1: Calcium efflux  via ABC system | ATP [cytosol] + Calcium [cytosol] + H2O [cytosol] => ADP [cytosol] + H+ [cytosol] + Phosphate [cytosol] + Calcium [extracellular space] | several | 3.6.3, 3.6.3.8 | NZ_CP040530_1_397 | -
CD2abc1: Cadmium transport out via ABC system | ATP [cytosol] + Cadmium [cytosol] + H2O [cytosol] => ADP [cytosol] + H+ [cytosol] + Phosphate [cytosol] + Cadmium [extracellular space] | several | 3.6.3.46 | NZ_CP040530_1_370 | -
CD2t4: Cadminum transport out via antiport | Cadmium [cytosol] + H+ [extracellular space] + Potassium [extracellular space] => H+ [cytosol] + Potassium [cytosol] + Cadmium [extracellular space] | several | - | NZ_CP040530_1_3207 | -
CHLabc: Choline transport via ABC system | ATP [cytosol] + H2O [cytosol] + Choline [extracellular space] => ADP [cytosol] + Choline [cytosol] + H+ [cytosol] + Phosphate [cytosol] | several | - | NZ_CP040530_1_2225 | -
CHOLSabc_1: Choline sulfate transport in via ABC system | ATP [cytosol] + H2O [cytosol] + Choline sulfate [extracellular space] => ADP [cytosol] + H+ [cytosol] + Phosphate [cytosol] + Choline sulfate [cytosol] | several | - | - | -
CRNabc: L-carnitine transport via ABC system | ATP [cytosol] + H2O [cytosol] + L-Carnitine [extracellular space] => ADP [cytosol] + L-Carnitine [cytosol] + H+ [cytosol] + Phosphate [cytosol] | several | - | NZ_CP040530_1_2225 | -
CRO4t3: Chromate transport out via proton antiport | H+ [extracellular space] + Chromate [cytosol] => H+ [cytosol] + Chromate [extracellular space] | several | - | NZ_CP040530_1_4476 | -
CYSGLYt2ir: Cys Gly transport in via symport | Cys-Gly [extracellular space] + H+ [extracellular space] => Cys-Gly [cytosol] + H+ [cytosol] | several | - | - | -
CYTDt2: Cytidine transport in via proton symport | Cytidine [extracellular space] + H+ [extracellular space] => Cytidine [cytosol] + H+ [cytosol] | several | - | NZ_CP040530_1_2237 | -
DALAt2r: D-alanine transport via proton symport | D-Alanine [extracellular space] + H+ [extracellular space] <=> D-Alanine [cytosol] + H+ [cytosol] | several | - | NZ_CP040530_1_2386 | -
DDCAt2pp: Dodecanoate transport via proton symport | Dodecanoate (n-C12:0) [periplasm] + H+ [periplasm] => Dodecanoate (n-C12:0) [cytosol] + H+ [cytosol] | several | - | - | -
DHAt: Dihydroxyacetone transport via facilitated diffusion | Dihydroxyacetone [extracellular space] <=> Dihydroxyacetone [cytosol] | several | - | - | -
FE2abc: Iron (II) transport via ABC system | ATP [cytosol] + H2O [cytosol] + Fe2+ [extracellular space] => ADP [cytosol] + Fe2+ [cytosol] + H+ [cytosol] + Phosphate [cytosol] | several | - | NZ_CP040530_1_1515 or NZ_CP040530_1_1731 or NZ_CP040530_1_4330 | -
FE3abc: Iron (III) transport via ABC system | ATP [cytosol] + H2O [cytosol] + Fe3+ [extracellular space] => ADP [cytosol] + Fe3+ [cytosol] + H+ [cytosol] + Phosphate [cytosol] | several | 3.6.3.30 | NZ_CP040530_1_3595 or NZ_CP040530_1_4400 or NZ_CP040530_1_4843 or NZ_CP040530_1_4845 or (NZ_CP040530_1_3595 and NZ_CP040530_1_4843) or (NZ_CP040530_1_4400 and NZ_CP040530_1_4843) or (NZ_CP040530_1_4843 and NZ_CP040530_1_4845) | -
FEDCabc: Iron  III  dicitrate transport via ABC system | ATP [cytosol] + H2O [cytosol] + 2 Citrate [extracellular space] + Fe3+ [extracellular space] => ADP [cytosol] + 2 Citrate [cytosol] + Fe3+ [cytosol] + H+ [cytosol] + Phosphate [cytosol] | several | - | NZ_CP040530_1_4154 or NZ_CP040530_1_4690 or NZ_CP040530_1_4845 or (NZ_CP040530_1_4690 and NZ_CP040530_1_4845) | -
GALt2: D galactose transport in via proton symport | D-Galactose [extracellular space] + H+ [extracellular space] => D-Galactose [cytosol] + H+ [cytosol] | several | - | NZ_CP040530_1_1477 or NZ_CP040530_1_3144 | -
GALTpts: Galactitol transport via PEP:Pyr PTS | Phosphoenolpyruvate [cytosol] + Galactitol [extracellular space] => Galactitol 1-phosphate [cytosol] + Pyruvate [cytosol] | several | - | NZ_CP040530_1_2007 | -
GALURt2r: D-galacturonate transport via proton symport, reversible | D-Galacturonate [extracellular space] + H+ [extracellular space] <=> D-Galacturonate [cytosol] + H+ [cytosol] | several | - | NZ_CP040530_1_2004 | -
GLCURt2r: D-glucuronate transport via proton symport, reversible | D-Glucuronate [extracellular space] + H+ [extracellular space] <=> D-Glucuronate [cytosol] + H+ [cytosol] | several | - | NZ_CP040530_1_2004 | -
GLNabc: L-glutamine transport via ABC system | ATP [cytosol] + H2O [cytosol] + L-Glutamine [extracellular space] => ADP [cytosol] + L-Glutamine [cytosol] + H+ [cytosol] + Phosphate [cytosol] | several | 3.6.3.21 | NZ_CP040530_1_1528 or NZ_CP040530_1_2233 or NZ_CP040530_1_351 | -
GLUabc: L-glutamate transport via ABC system | ATP [cytosol] + H2O [cytosol] + L-Glutamate [extracellular space] => ADP [cytosol] + L-Glutamate [cytosol] + H+ [cytosol] + Phosphate [cytosol] | several | 3.6.3.21 | NZ_CP040530_1_351 | -
GLUCAN2abc: Glucan transport via ATP transporter | ATP [cytosol] + H2O [cytosol] + Beta-1,3/1,4-glucan (Barley, n=6, Glc beta1->3,4 Glc) [extracellular space] => ADP [cytosol] + H+ [cytosol] + Phosphate [cytosol] + Beta-1,3/1,4-glucan (Barley, n=6, Glc beta1->3,4 Glc) [cytosol] | several | - | - | -
GLUCANabc: Glucan transport via ATP transporter | ATP [cytosol] + H2O [cytosol] + Beta-1,3/1,4-glucan (Barley, n=4, Glc beta1->3,4 Glc) [extracellular space] => ADP [cytosol] + H+ [cytosol] + Phosphate [cytosol] + Beta-1,3/1,4-glucan (Barley, n=4, Glc beta1->3,4 Glc) [cytosol] | several | - | - | -
GLY3Pt2: Glycerol 3 phosphate transport in via proton symport | Glycerol 3-phosphate [extracellular space] + H+ [extracellular space] => Glycerol 3-phosphate [cytosol] + H+ [cytosol] | several | - | NZ_CP040530_1_2637 | -
GLYabcpp: Glycine transport via ABC system | ATP [cytosol] + H2O [cytosol] + Glycine [periplasm] => ADP [cytosol] + Glycine [cytosol] + H+ [cytosol] + Phosphate [cytosol] | several | - | NZ_CP040530_1_4479 | -
GLYBabc: Glycine betaine transport via ABC system | ATP [cytosol] + H2O [cytosol] + Glycine betaine [extracellular space] => ADP [cytosol] + Glycine betaine [cytosol] + H+ [cytosol] + Phosphate [cytosol] | several | - | NZ_CP040530_1_2225 or (NZ_CP040530_1_4490 and NZ_CP040530_1_4491) or (NZ_CP040530_1_4489 and NZ_CP040530_1_4490 and NZ_CP040530_1_4491) | -
GLYBt2r: Glycine betaine transport via proton symport, reversible | Glycine betaine [extracellular space] + H+ [extracellular space] <=> Glycine betaine [cytosol] + H+ [cytosol] | several | - | - | -
GLYC3Pt6: Glycerol-3-phosphate : phosphate antiporter | Phosphate [cytosol] + Glycerol 3-phosphate [extracellular space] => Glycerol 3-phosphate [cytosol] + Phosphate [extracellular space] | several | - | NZ_CP040530_1_2907 | -
HDCAt2pp: Hexadecanoate transport via proton symport | H+ [periplasm] + Hexadecanoate (n-C16:0) [periplasm] => H+ [cytosol] + Hexadecanoate (n-C16:0) [cytosol] | several | - | NZ_CP040530_1_610 | -
HISabc: L-histidine transport via ABC system | ATP [cytosol] + H2O [cytosol] + L-Histidine [extracellular space] => ADP [cytosol] + H+ [cytosol] + L-Histidine [cytosol] + Phosphate [cytosol] | several | 3.6.3.21 | NZ_CP040530_1_3973 | -
ID3ACALDt: Indoleacetaldehyde transport  extracellular | Indole 3 acetaldehyde [cytosol] <=> Indole 3 acetaldehyde [extracellular space] | several | - | - | -
ILEabc: L-isoleucine transport via ABC system | ATP [cytosol] + H2O [cytosol] + L-Isoleucine [extracellular space] => ADP [cytosol] + H+ [cytosol] + L-Isoleucine [cytosol] + Phosphate [cytosol] | several | - | NZ_CP040530_1_4779 | -
INSt2: Inosine transport in via proton symport | H+ [extracellular space] + Inosine [extracellular space] => H+ [cytosol] + Inosine [cytosol] | several | - | NZ_CP040530_1_2237 | -
Kabc: Potassium ABC transporter | ATP [cytosol] + H2O [cytosol] + Potassium [extracellular space] => ADP [cytosol] + H+ [cytosol] + Potassium [cytosol] + Phosphate [cytosol] | several | 3.6.3.12 | NZ_CP040530_1_284 or (NZ_CP040530_1_283 and NZ_CP040530_1_284) or (NZ_CP040530_1_284 and NZ_CP040530_1_285) | -
Kt1: Potassium transport via uniport (facilitated diffusion) | Potassium [extracellular space] => Potassium [cytosol] | several | - | NZ_CP040530_1_2396 | -
LEUabc: L-leucine transport via ABC system | ATP [cytosol] + H2O [cytosol] + L-Leucine [extracellular space] => ADP [cytosol] + H+ [cytosol] + L-Leucine [cytosol] + Phosphate [cytosol] | several | - | NZ_CP040530_1_4779 | -
LMN2abc: Laminoribiose transport via ABC-transporter | ATP [cytosol] + H2O [cytosol] + Laminaribiose [extracellular space] => ADP [cytosol] + H+ [cytosol] + Phosphate [cytosol] + Laminaribiose [cytosol] | several | - | - | -
MALt2r: L malate reversible transport via proton symport | H+ [extracellular space] + L-Malate [extracellular space] <=> H+ [cytosol] + L-Malate [cytosol] | several | - | NZ_CP040530_1_616 | -
MALtpp: Malate transport via diffusion (periplasm to cytosol) | H+ [periplasm] + L-Malate [periplasm] <=> H+ [cytosol] + L-Malate [cytosol] | several | - | - | -
MANTTRabc: Mannotetraose transport via ABC transporter | ATP [cytosol] + H2O [cytosol] + Mannotetraose [extracellular space] => ADP [cytosol] + H+ [cytosol] + Phosphate [cytosol] + Mannotetraose [cytosol] | several | - | - | -
METabc: L-methionine transport via ABC system | ATP [cytosol] + H2O [cytosol] + L-Methionine [extracellular space] => ADP [cytosol] + H+ [cytosol] + L-Methionine [cytosol] + Phosphate [cytosol] | several | - | NZ_CP040530_1_3006 or NZ_CP040530_1_3285 or NZ_CP040530_1_351 | -
METSabc: L methionine S oxide transport via ABC system | ATP [cytosol] + H2O [cytosol] + L Methionine S oxide [extracellular space] => ADP [cytosol] + H+ [cytosol] + Phosphate [cytosol] + L Methionine S oxide [cytosol] | several | - | NZ_CP040530_1_3006 or NZ_CP040530_1_3285 | -
METSRabc: L methionine R oxide transport via ABC system | ATP [cytosol] + H2O [cytosol] + L methionine R oxide [extracellular space] => ADP [cytosol] + H+ [cytosol] + Phosphate [cytosol] + L methionine R oxide [cytosol] | several | - | NZ_CP040530_1_3006 or NZ_CP040530_1_3285 | -
MG2abc: Magnesium transport via ABC system | ATP [cytosol] + H2O [cytosol] + Magnesium [extracellular space] => ADP [cytosol] + H+ [cytosol] + Magnesium [cytosol] + Phosphate [cytosol] | several | 3.6.3.2 | NZ_CP040530_1_1300 | -
MGt5: Magnesium transport in/out via permease (no H+) | Magnesium [extracellular space] => Magnesium [cytosol] | several | - | NZ_CP040530_1_1939 or NZ_CP040530_1_2587 | -
MNabc: Manganese transport via ABC system | ATP [cytosol] + H2O [cytosol] + Mn2+ [extracellular space] => ADP [cytosol] + H+ [cytosol] + Mn2+ [cytosol] + Phosphate [cytosol] | several | 3.6.3.35 | NZ_CP040530_1_4400 or (NZ_CP040530_1_1129 and NZ_CP040530_1_1130 and NZ_CP040530_1_66) | -
MNt2: Manganese transport in via proton symport | H+ [extracellular space] + Mn2+ [extracellular space] => H+ [cytosol] + Mn2+ [cytosol] | several | - | NZ_CP040530_1_3342 | -
MOBDabc: Molybdate transport via ABC system | ATP [cytosol] + H2O [cytosol] + Molybdate [extracellular space] => ADP [cytosol] + H+ [cytosol] + Molybdate [cytosol] + Phosphate [cytosol] | several | 3.6.3.29 | NZ_CP040530_1_2225 | -
NADHNQR: NADH: quinone oxidoreductas, NQR-type | 4 H+ [cytosol] + Sodium [cytosol] + NADH [cytosol] + Ubiquinone-8 [cytosol] => NAD+ [cytosol] + Ubiquinol-8 [cytosol] + 3 H+ [periplasm] + Sodium [periplasm] | several | - | NZ_CP040530_1_3881 and NZ_CP040530_1_3882 and NZ_CP040530_1_3884 and NZ_CP040530_1_3886 and NZ_CP040530_1_3887 | -
NAt3_2: Sodium proton antiporter (H:NA is 2) | Sodium [cytosol] + 2 H+ [extracellular space] => 2 H+ [cytosol] + Sodium [extracellular space] | several | - | NZ_CP040530_1_3349 | -
NDH1_4pp: Active co2 transporter facilitator (periplasm) | 3 H+ [cytosol] + H2O [cytosol] + NADPH [cytosol] + CO2 [periplasm] + Plastoquinone [periplasm] => Bicarbonate [cytosol] + NADP+ [cytosol] + 3 H+ [periplasm] + Plastoquinol [periplasm] | several | - | NZ_CP040530_1_1957 and NZ_CP040530_1_1960 and NZ_CP040530_1_1965 and NZ_CP040530_1_1966 | -
NH4tpp_1: Ammonia ireversible transport (periplasm) | H+ [periplasm] + Ammonium [periplasm] => H+ [cytosol] + Ammonium [cytosol] | several | - | NZ_CP040530_1_3250 | -
NIabc: Nickel transport via ABC system | ATP [cytosol] + H2O [cytosol] + Nickel [extracellular space] => ADP [cytosol] + H+ [cytosol] + Nickel [cytosol] + Phosphate [cytosol] | several | 3.6.3.24 | NZ_CP040530_1_2607 or NZ_CP040530_1_4109 | -
NO2t2r: Nitrite transport in via proton symport, reversible | H+ [extracellular space] + Nitrite [extracellular space] <=> H+ [cytosol] + Nitrite [cytosol] | several | - | - | -
OAO5t3pp: O-antigen unit (O5) translocase | H+ [periplasm] + Undecaprenyl diphosphate galactose-rhamnose-mannose-abequose-acetyl [cytosol] => H+ [cytosol] + Undecaprenyl diphosphate galactose-rhamnose-mannose-abequose-acetyl [periplasm] | several | - | - | -
OAO5t3ex: O-antigen unit (O5) translocase | Undecaprenyl diphosphate galactose-rhamnose-mannose-abequose-acetyl [periplasm] => Undecaprenyl diphosphate galactose-rhamnose-mannose-abequose-acetyl [extracellular space] | several | - | - | -
OCDCAt2pp: Octadecanoate transport via proton symport | H+ [periplasm] + Octadecanoate (n-C18:0) [periplasm] => H+ [cytosol] + Octadecanoate (n-C18:0) [cytosol] | several | - | - | -
OCDCEAt2pp: Octadecenoate transport via proton symport | H+ [periplasm] + Octadecenoate (n-C18:1) [periplasm] => H+ [cytosol] + Octadecenoate (n-C18:1) [cytosol] | several | - | - | -
PDIMAT: Pdima translocase | Phthiocerol dimycocerosate A (Mtb) [cytosol] => Phthiocerol dimycocerosate A (Mtb) [extracellular space] | several | - | - | -
PIabc: Phosphate transport via ABC system | ATP [cytosol] + H2O [cytosol] + Phosphate [extracellular space] => ADP [cytosol] + H+ [cytosol] + 2 Phosphate [cytosol] | several | 3.6.3.27 | NZ_CP040530_1_4053 or (NZ_CP040530_1_4479 and NZ_CP040530_1_522) or (NZ_CP040530_1_4053 and NZ_CP040530_1_4054 and NZ_CP040530_1_4055 and NZ_CP040530_1_4056) | -
PIt7: Phosphate transport in/out via three Na+ symporter | 3 Sodium [extracellular space] + Phosphate [extracellular space] => 3 Sodium [cytosol] + Phosphate [cytosol] | several | - | NZ_CP040530_1_384 | -
PROabc: L-proline transport via ABC system | ATP [cytosol] + H2O [cytosol] + L-Proline [extracellular space] => ADP [cytosol] + H+ [cytosol] + Phosphate [cytosol] + L-Proline [cytosol] | several | - | NZ_CP040530_1_2225 or NZ_CP040530_1_4400 or (NZ_CP040530_1_4490 and NZ_CP040530_1_4491) or (NZ_CP040530_1_4489 and NZ_CP040530_1_4490 and NZ_CP040530_1_4491) | -
PTRCabc: Putrescine transport via ABC system | ATP [cytosol] + H2O [cytosol] + Putrescine [extracellular space] => ADP [cytosol] + H+ [cytosol] + Phosphate [cytosol] + Putrescine [cytosol] | several | 3.6.3.31 | NZ_CP040530_1_1528 or NZ_CP040530_1_4021 or (NZ_CP040530_1_4021 and NZ_CP040530_1_4022) | -
AGMPTRCtpp: Agmatine/putrescine antiporter (periplasm) | Putrescine [cytosol] + Agmatine [periplasm] <=> Agmatine [cytosol] + Putrescine [periplasm] | several | - | - | -
RAFFINt2: Raffinose transport in via proton symport | H+ [extracellular space] + Raffinose [extracellular space] => H+ [cytosol] + Raffinose [cytosol] | several | - | - | -
RMNabc: L-rhamnose transport (ATP-dependent) | ATP [cytosol] + H2O [cytosol] + L-Rhamnose [extracellular space] => ADP [cytosol] + H+ [cytosol] + Phosphate [cytosol] + L-Rhamnose [cytosol] | several | - | NZ_CP040530_1_4779 | -
RNF: Ferredoxin:NAD oxidoreductase ( 2 protons traslocation) | 3 H+ [cytosol] + NAD+ [cytosol] + Ferredoxin (reduced form 4:2) [cytosol] => NADH [cytosol] + 2 H+ [extracellular space] + Ferredoxin (oxidized form 4:2) [cytosol] | several | - | NZ_CP040530_1_3329 and NZ_CP040530_1_3330 and NZ_CP040530_1_3331 and NZ_CP040530_1_3332 and NZ_CP040530_1_3333 and NZ_CP040530_1_3334 | -
SERabcpp: L-serine transport via ABC system (periplasm) | ATP [cytosol] + H2O [cytosol] + L-Serine [periplasm] => ADP [cytosol] + H+ [cytosol] + Phosphate [cytosol] + L-Serine [cytosol] | several | - | NZ_CP040530_1_4479 | -
SO4t2: Sulfate transport in via proton symport | H+ [extracellular space] + Sulfate [extracellular space] => H+ [cytosol] + Sulfate [cytosol] | several | - | NZ_CP040530_1_1060 | -
SPMDabc: Spermidine transport via ABC system | ATP [cytosol] + H2O [cytosol] + Spermidine [extracellular space] => ADP [cytosol] + H+ [cytosol] + Phosphate [cytosol] + Spermidine [cytosol] | several | 3.6.3.31 | NZ_CP040530_1_1528 or NZ_CP040530_1_4021 or (NZ_CP040530_1_4020 and NZ_CP040530_1_4021 and NZ_CP040530_1_4022 and NZ_CP040530_1_4023) | -
St: Sulfur diffusion | Sulfur [extracellular space] <=> Sulfur [cytosol] | several | - | none (spontaneous) | -
SULabc: Sulfate transport via ABC system | ATP [cytosol] + H2O [cytosol] + Sulfate [extracellular space] => ADP [cytosol] + H+ [cytosol] + Phosphate [cytosol] + Sulfate [cytosol] | several | 3.6.3.25 | NZ_CP040530_1_4214 or NZ_CP040530_1_4400 | -
THMDt2: Thymidine transport in via proton symport | H+ [extracellular space] + Thymidine [extracellular space] => H+ [cytosol] + Thymidine [cytosol] | several | - | NZ_CP040530_1_2237 | -
THRt2r: L threonine reversible transport via proton symport | H+ [extracellular space] + L-Threonine [extracellular space] <=> H+ [cytosol] + L-Threonine [cytosol] | several | - | NZ_CP040530_1_3704 | -
TSULabc: Thiosulfate transport via ABC system | ATP [cytosol] + H2O [cytosol] + Thiosulfate [extracellular space] => ADP [cytosol] + H+ [cytosol] + Phosphate [cytosol] + Thiosulfate [cytosol] | several | 3.6.3.25 | NZ_CP040530_1_4214 or NZ_CP040530_1_4400 | -
TTDCAt2pp: Tetradecanoate transport via proton symport | H+ [periplasm] + Tetradecanoate (n-C14:0) [periplasm] => H+ [cytosol] + Tetradecanoate (n-C14:0) [cytosol] | several | - | - | -
URAt2: Uracil transport in via proton symport | H+ [extracellular space] + Uracil [extracellular space] => H+ [cytosol] + Uracil [cytosol] | several | - | NZ_CP040530_1_3403 | -
VALabc: L-valine transport via ABC system | ATP [cytosol] + H2O [cytosol] + L-Valine [extracellular space] => ADP [cytosol] + H+ [cytosol] + Phosphate [cytosol] + L-Valine [cytosol] | several | - | NZ_CP040530_1_4779 | -
XANt2: Xanthine transport in via proton symport | H+ [extracellular space] + Xanthine [extracellular space] => H+ [cytosol] + Xanthine [cytosol] | several | - | NZ_CP040530_1_2383 | -
XYL3abc: Xylotriose ABC transport | ATP [cytosol] + H2O [cytosol] + Xylotriose [extracellular space] => ADP [cytosol] + H+ [cytosol] + Phosphate [cytosol] + Xylotriose [cytosol] | several | - | - | -
XYLabc: D-xylose transport via ABC system | ATP [cytosol] + H2O [cytosol] + D-Xylose [extracellular space] => ADP [cytosol] + H+ [cytosol] + Phosphate [cytosol] + D-Xylose [cytosol] | several | - | NZ_CP040530_1_4168 and NZ_CP040530_1_4779 | -
XYLANabc: Oligo-xylan ABC transport | ATP [cytosol] + H2O [cytosol] + Xylan (4 backbone units, 1 glcur side chain) [extracellular space] => ADP [cytosol] + H+ [cytosol] + Phosphate [cytosol] + Xylan (4 backbone units, 1 glcur side chain) [cytosol] | several | - | - | -
XYLBabc: Xylobiose ABC transport | ATP [cytosol] + H2O [cytosol] + Xylobiose [extracellular space] => ADP [cytosol] + H+ [cytosol] + Phosphate [cytosol] + Xylobiose [cytosol] | several | - | - | -
XYLt2: D-xylose transport in via proton symport | H+ [extracellular space] + D-Xylose [extracellular space] => H+ [cytosol] + D-Xylose [cytosol] | several | - | NZ_CP040530_1_3144 or NZ_CP040530_1_3513 | -
ACTNabc: Acetoin transport via ABC system | ATP [cytosol] + H2O [cytosol] + R Acetoin [extracellular space] => ADP [cytosol] + H+ [cytosol] + Phosphate [cytosol] + R Acetoin [cytosol] | several | - | NZ_CP040530_1_3411 and NZ_CP040530_1_3946 and NZ_CP040530_1_4038 | -
ACTNabc1: Acetoin efflux  via ABC system | ATP [cytosol] + H2O [cytosol] + R Acetoin [cytosol] => ADP [cytosol] + H+ [cytosol] + Phosphate [cytosol] + R Acetoin [extracellular space] | several | - | NZ_CP040530_1_3411 and NZ_CP040530_1_3946 and NZ_CP040530_1_4038 | -
COabc: Cobalt transport via ABC system | ATP [cytosol] + H2O [cytosol] + Co2+ [extracellular space] => ADP [cytosol] + Co2+ [cytosol] + H+ [cytosol] + Phosphate [cytosol] | several | - | NZ_CP040530_1_4038 or NZ_CP040530_1_4278 or NZ_CP040530_1_4400 or NZ_CP040530_1_4479 | -
COBALTt5: Cobalt (Co+2) transport via diffusion (extracellular to cytoplasm) | Co2+ [cytosol] <=> Co2+ [extracellular space] | several | - | NZ_CP040530_1_2587 | -
Cuabc: Copper transport via ABC system | ATP [cytosol] + H2O [cytosol] + Cu2+ [extracellular space] => ADP [cytosol] + Cu2+ [cytosol] + H+ [cytosol] + Phosphate [cytosol] | several | 3.6.3.4 | - | -
Cut1: Copper export via ATPase | ATP [cytosol] + Cu2+ [cytosol] + H2O [cytosol] => ADP [cytosol] + H+ [cytosol] + Phosphate [cytosol] + Cu2+ [extracellular space] | several | 3.6.3.4 | NZ_CP040530_1_3821 | -
RIBabc: D-ribose transport via ABC system | ATP [cytosol] + H2O [cytosol] + D-Ribose [extracellular space] => ADP [cytosol] + H+ [cytosol] + Phosphate [cytosol] + D-Ribose [cytosol] | several | 3.6.3.17 | NZ_CP040530_1_3916 or NZ_CP040530_1_4479 or (NZ_CP040530_1_3269 and NZ_CP040530_1_4494) | -
RIBabc1: D ribose transport out via ABC system | ATP [cytosol] + H2O [cytosol] + D-Ribose [cytosol] => ADP [cytosol] + H+ [cytosol] + Phosphate [cytosol] + D-Ribose [extracellular space] | several | - | NZ_CP040530_1_3269 and NZ_CP040530_1_4494 | -
ZN2t4: Zinc transport out via antiport | Zinc [cytosol] + H+ [extracellular space] + Potassium [extracellular space] => H+ [cytosol] + Potassium [cytosol] + Zinc [extracellular space] | several | - | NZ_CP040530_1_3207 | -
ZNabc: Zinc transport via ABC system | ATP [cytosol] + H2O [cytosol] + Zinc [extracellular space] => ADP [cytosol] + H+ [cytosol] + Phosphate [cytosol] + Zinc [cytosol] | several | 3.6.3.5 | NZ_CP040530_1_4214 or NZ_CP040530_1_4400 or NZ_CP040530_1_4779 or (NZ_CP040530_1_1129 and NZ_CP040530_1_1130 and NZ_CP040530_1_66) | -